# Cardiolipin Biosynthesis CL(i-13:0/22:0/25:0/25:0) (SMP0339785)

Organism: Mus musculus
Category: Metabolite Pathway / Metabolic

## Summary
Cardiolipin (CL) is an important component of the inner mitochondrial membrane where it constitutes about 20% of the total lipid composition. It is essential for the optimal function of numerous enzymes that are involved in mitochondrial energy metabolism (Wikipedia). Cardiolipin biosynthesis occurs mainly in the mitochondria, but there also exists an alternative synthesis route for CDP-diacylglycerol that takes place in the endoplasmic reticulum. This second route may supplement this pathway. All membrane-localized enzymes are coloured dark green in the image. First, dihydroxyacetone phosphate (or glycerone phosphate) from glycolysis is used by the cytosolic enzyme glycerol-3-phosphate dehydrogenase [NAD(+)] to synthesize sn-glycerol 3-phosphate. Second, the mitochondrial outer membrane enzyme glycerol-3-phosphate acyltransferase esterifies an acyl-group to the sn-1 position of sn-glycerol 3-phosphate to form 1-acyl-sn-glycerol 3-phosphate (lysophosphatidic acid or LPA). Third, the enzyme 1-acyl-sn-glycerol-3-phosphate acyltransferase converts LPA into phosphatidic acid (PA or 1,2-diacyl-sn-glycerol 3-phosphate) by esterifying an acyl-group to the sn-2 position of the glycerol backbone. PA is then transferred to the inner mitochondrial membrane to continue cardiolipin synthesis. Fourth, magnesium-dependent phosphatidate cytidylyltransferase catalyzes the conversion of PA into CDP-diacylglycerol. Fifth, CDP-diacylglycerol--glycerol-3-phosphate 3-phosphatidyltransferase synthesizes phosphatidylglycerophosphate (PGP). Sixth, phosphatidylglycerophosphatase and protein-tyrosine phosphatase dephosphorylates PGP to form phosphatidylglycerol (PG). Last, cardiolipin synthase catalyzes the synthesis of cardiolipin by transferring a phosphatidyl group from a second CDP-diacylglycerol to PG. It requires a divalent metal cation cofactor.

## References
PMID 3027100, PMID 3755721, PMID 3015943, PMID 1721057, PMID 16682971, PMID 16141072